A KEGG organism pathway
Organism: Mustela putorius furo (domestic ferret) (Eukaryotes > Animals > Mammals > Carnivora) (part 11 of 14)
The steps and any description are KEGG's general ones. This genome's genes are matched to them by orthology.

Further reactions
N-Acylsphingosine <=> Galactosylceramide. Galactosylceramide + H2O <=> D-Galactose + N-Acylsphingosine (R03617, EC 3.2.1.46). Catalysed by galactosylceramidase: GALC.
Galactosylceramide <=> GM4. Galactosylceramide + N-Acetylneuraminate <=> GM4 + H2O (R04018, EC 3.2.1.18). Catalysed by sialidase-1: NEU1 (101694230); sialidase-2/3/4: NEU4 (101686992), NEU2 (101687678), NEU3 (101688146).
Galactosylceramide <=> Sulfatide. Sulfatide + H2O <=> Galactosylceramide + Sulfate (R04856, EC 3.1.6.8). Catalysed by arylsulfatase A: ARSA (101682875).
N-Acylsphingosine <=> Ceramide 1-phosphate. Ceramide 1-phosphate + H2O <=> N-Acylsphingosine + Orthophosphate (R06522, EC 3.1.3.4). Catalysed by phospholipid phosphatase: PLPP3, PLPP2, PLPP1; sphingosine-1-phosphate phosphatase 1: SGPP1; sphingosine-1-phosphate phosphotase 2: SGPP2.
N-Acylsphingosine <=> Sphingomyelin. N-Acylsphingosine + Phosphatidylcholine <=> Sphingomyelin + 1,2-Diacyl-sn-glycerol (R08969, EC 2.7.8.27). Catalysed by sphingomyelin synthase / ceramide phosphoethanolamine synthase / phosphatidylethanolamine phospholipase C: SGMS1 (101689257), SGMS2 (101691106).
S-(Hydroxymethyl)glutathione <=> S-Formylglutathione. S-(Hydroxymethyl)glutathione + NAD+ <=> S-Formylglutathione + NADH + H+ (R06983, EC 1.1.1.284). Catalysed by S-(hydroxymethyl)glutathione dehydrogenase / alcohol dehydrogenase: ADH5.
S-Formylglutathione <=> Formate. S-Formylglutathione + H2O <=> Formate + Glutathione (R00527, EC 3.1.2.12). Catalysed by S-formylglutathione hydrolase: ESD (101687820).
(GlcNAc)2 (Man)5 (Asn)1 <=> (GlcNAc)3 (Man)5 (Asn)1. UDP-N-acetyl-D-glucosamine + G00012 <=> UDP + G00013 (R05983, EC 2.4.1.101). Catalysed by alpha-1,3-mannosyl-glycoprotein beta-1,2-N-acetylglucosaminyltransferase: MGAT1 (101693464).
(GalNAc)2 (GlcA)1 (S)2 <=> DWA-2. G12336 + H2O <=> DWA-2 + N-Acetylgalactosamine 4-sulfate (R07825, EC 3.2.1.35). Catalysed by hyaluronoglucosaminidase: HYAL4, SPAM1, HYAL2, 101684178, HYAL1, HYAL3.
Molybdoenzyme molybdenum cofactor <=> Thio-molybdenum cofactor. Molybdoenzyme molybdenum cofactor + L-Cysteine + Reduced acceptor + H+ <=> Thio-molybdenum cofactor + L-Alanine + H2O + Acceptor (R11583, EC 2.8.1.9). Catalysed by molybdenum cofactor sulfurtransferase: MOCOS (101683553).
Dopamine <=> 3,4-Dihydroxyphenylacetaldehyde. Dopamine + H2O + Oxygen <=> 3,4-Dihydroxyphenylacetaldehyde + Ammonia + Hydrogen peroxide (R04300, EC 1.4.3.21, 1.4.3.4). Catalysed by monoamine oxidase: 101673386, MAOB; primary-amine oxidase: AOC3, AOC2.
Dopamine <=> 3-Methoxytyramine. S-Adenosyl-L-methionine + Dopamine <=> S-Adenosyl-L-homocysteine + 3-Methoxytyramine (R04301, EC 2.1.1.6). Catalysed by catechol O-methyltransferase: LRTOMT (101690693), COMT (101691541).
3-Methoxytyramine <=> 3-Methoxy-4-hydroxyphenylacetaldehyde. 3-Methoxytyramine + H2O + Oxygen <=> 3-Methoxy-4-hydroxyphenylacetaldehyde + Hydrogen peroxide + Ammonia (R04890, EC 1.4.3.4). Catalysed by monoamine oxidase: 101673386, MAOB.
3-Methoxy-4-hydroxyphenylacetaldehyde <=> Homovanillate. 3-Methoxy-4-hydroxyphenylacetaldehyde + NAD+ + H2O <=> Homovanillate + NADH + H+ (R04888, EC 1.2.1.5). Catalysed by aldehyde dehydrogenase (NAD(P)+): 101674738, 101678783, ALDH3B1, 101681091, ALDH3A1, 101688306.
Homovanillate <=> 3,4-Dihydroxyphenylacetate. S-Adenosyl-L-methionine + 3,4-Dihydroxyphenylacetate <=> S-Adenosyl-L-homocysteine + Homovanillate (R03304, EC 2.1.1.6). Catalysed by catechol O-methyltransferase: LRTOMT, COMT.
3-Methoxy-4-hydroxyphenylacetaldehyde <=> Homovanillate. 3-Methoxy-4-hydroxyphenylacetaldehyde + NADP+ + H2O <=> Homovanillate + NADPH + H+ (R04889, EC 1.2.1.5). Catalysed by aldehyde dehydrogenase (NAD(P)+): 101674738, 101678783, ALDH3B1, 101681091, ALDH3A1, 101688306.
gamma-L-Glutamyl-L-cysteine <=> 5-Oxoproline + L-Cysteine (R02743, EC 4.3.2.9). Catalysed by gamma-glutamylcyclotransferase: GGCT (101682326).
5-Oxoproline <=> L-Glutamate. ATP + 5-Oxoproline + 2 H2O <=> ADP + Orthophosphate + L-Glutamate (R00251, EC 3.5.2.9). Catalysed by 5-oxoprolinase (ATP-hydrolysing): OPLAH (101676220).
Propanoate <=> Propanoyl-CoA. ATP + Propanoate + CoA <=> AMP + Diphosphate + Propanoyl-CoA (R00925, EC 6.2.1.1, 6.2.1.17). Catalysed by acetyl-CoA synthetase: ACSS1, ACSS2; propionyl-CoA synthetase: ACSS3 (101680079).
D-Tagatose 6-phosphate <=> D-Tagatose 1,6-bisphosphate. D-Tagatose 6-phosphate + ATP <=> D-Tagatose 1,6-bisphosphate + ADP (R03236, EC 2.7.1.11). Catalysed by 6-phosphofructokinase 1: PFKP, PFKL, PFKM.
D-Tagatose 6-phosphate <=> D-Tagatose 1,6-bisphosphate. CTP + D-Tagatose 6-phosphate <=> CDP + D-Tagatose 1,6-bisphosphate (R03237, EC 2.7.1.11). Catalysed by 6-phosphofructokinase 1: PFKP, PFKL, PFKM.
D-Tagatose 6-phosphate <=> D-Tagatose 1,6-bisphosphate. UTP + D-Tagatose 6-phosphate <=> UDP + D-Tagatose 1,6-bisphosphate (R03238, EC 2.7.1.11). Catalysed by 6-phosphofructokinase 1: PFKP, PFKL, PFKM.
D-Tagatose 6-phosphate <=> D-Tagatose 1,6-bisphosphate. ITP + D-Tagatose 6-phosphate <=> IDP + D-Tagatose 1,6-bisphosphate (R03239, EC 2.7.1.11). Catalysed by 6-phosphofructokinase 1: PFKP, PFKL, PFKM.
D-myo-Inositol 1,4,5-trisphosphate <=> 1D-myo-Inositol 1,4-bisphosphate. D-myo-Inositol 1,4,5-trisphosphate + H2O <=> 1D-myo-Inositol 1,4-bisphosphate + Orthophosphate (R03394, EC 3.1.3.56). Catalysed by inositol polyphosphate 5-phosphatase INPP5A: INPP5A; inositol polyphosphate 5-phosphatase INPP5J/K: INPP5K, INPP5J.
1D-myo-Inositol 1,4-bisphosphate <=> myo-Inositol 4-phosphate. 1D-myo-Inositol 1,4-bisphosphate + H2O <=> myo-Inositol 4-phosphate + Orthophosphate (R03393, EC 3.1.3.57). Catalysed by inositol polyphosphate 1-phosphatase: INPP1.
myo-Inositol 4-phosphate <=> myo-Inositol. myo-Inositol 4-phosphate + H2O <=> myo-Inositol + Orthophosphate (R01186, EC 3.1.3.25). Catalysed by myo-inositol-1(or 4)-monophosphatase: IMPA1, IMPA2.
D-myo-Inositol 1,4,5-trisphosphate <=> 1D-myo-Inositol 1,3,4,5-tetrakisphosphate. 1D-myo-Inositol 1,3,4,5-tetrakisphosphate + H2O <=> D-myo-Inositol 1,4,5-trisphosphate + Orthophosphate (R03434, EC 3.1.3.62). Catalysed by multiple inositol-polyphosphate phosphatase / 2,3-bisphosphoglycerate 3-phosphatase: MINPP1.
1D-myo-Inositol 1,3,4,5-tetrakisphosphate <=> 1D-myo-Inositol 1,3,4-trisphosphate. ATP + 1D-myo-Inositol 1,3,4-trisphosphate <=> ADP + 1D-myo-Inositol 1,3,4,5-tetrakisphosphate (R03428, EC 2.7.1.159). Catalysed by inositol-1,3,4-trisphosphate 5/6-kinase / inositol-tetrakisphosphate 1-kinase: ITPK1.
D-myo-Inositol 1,4,5-trisphosphate <=> 1D-myo-Inositol 1,4,5,6-tetrakisphosphate. ATP + D-myo-Inositol 1,4,5-trisphosphate <=> ADP + 1D-myo-Inositol 1,4,5,6-tetrakisphosphate (R05800, EC 2.7.1.151). Catalysed by inositol-polyphosphate multikinase: IPMK.
1D-myo-Inositol 1,4,5,6-tetrakisphosphate <=> 1D-myo-Inositol 1,3,4,5,6-pentakisphosphate. ATP + 1D-myo-Inositol 1,4,5,6-tetrakisphosphate <=> ADP + 1D-myo-Inositol 1,3,4,5,6-pentakisphosphate (R05801, EC 2.7.1.151). Catalysed by inositol-polyphosphate multikinase: IPMK.
Putrescine <=> 4-Aminobutyraldehyde. Putrescine + Oxygen + H2O <=> 4-Aminobutyraldehyde + Ammonia + Hydrogen peroxide (R01151, EC 1.4.3.22). Catalysed by diamine oxidase: AOC1.
4-Aminobutyraldehyde <=> 4-Aminobutanoate. 4-Aminobutyraldehyde + NADP+ + H2O <=> 4-Aminobutanoate + NADPH + H+ (R01986, EC 1.2.1.3). Catalysed by aldehyde dehydrogenase (NAD+): ALDH2, ALDH16A1, ALDH3A2, ALDH1B1; aldehyde dehydrogenase family 9 member A1: ALDH9A1; aldehyde dehydrogenase family 7 member A1: ALDH7A1.
4-Aminobutyraldehyde <=> 4-Aminobutanoate. 4-Aminobutyraldehyde + NAD+ + H2O <=> 4-Aminobutanoate + NADH + H+ (R02549, EC 1.2.1.3). Catalysed by aldehyde dehydrogenase (NAD+): ALDH2, ALDH16A1, ALDH3A2, ALDH1B1; aldehyde dehydrogenase family 9 member A1: ALDH9A1; aldehyde dehydrogenase family 7 member A1: ALDH7A1.
N-Methylputrescine <=> 1-Methylpyrrolinium. N-Methylputrescine + Oxygen + H+ <=> 1-Methylpyrrolinium + Hydrogen peroxide + Ammonia (R04027, EC 1.4.3.21). Catalysed by primary-amine oxidase: AOC3, AOC2.
Putrescine <=> N-Acetylputrescine. Acetyl-CoA + Putrescine <=> CoA + N-Acetylputrescine (R01154, EC 2.3.1.57). Catalysed by diamine N-acetyltransferase: SAT2 (101680497), SAT1 (101694174).
Spermidine <=> Spermine. S-Adenosylmethioninamine + Spermidine <=> 5'-Methylthioadenosine + Spermine (R02869, EC 2.5.1.22). Catalysed by spermine synthase: SMS (101676869).
5-Hydroxy-L-tryptophan <=> 5-Hydroxy-N-formylkynurenine. 5-Hydroxy-L-tryptophan + Oxygen <=> 5-Hydroxy-N-formylkynurenine (R02702, EC 1.13.11.52). Catalysed by indoleamine 2,3-dioxygenase: IDO1, IDO2.
5-Hydroxy-N-formylkynurenine <=> 5-Hydroxykynurenine. 5-Hydroxy-N-formylkynurenine + H2O <=> 5-Hydroxykynurenine + Formate (R04911, EC 3.5.1.9). Catalysed by arylformamidase: AFMID.
L-Noradrenaline <=> 3,4-Dihydroxymandelaldehyde. L-Noradrenaline + H2O + Oxygen <=> 3,4-Dihydroxymandelaldehyde + Ammonia + Hydrogen peroxide (R02532, EC 1.4.3.4). Catalysed by monoamine oxidase: 101673386, MAOB.
3,4-Dihydroxymandelaldehyde <=> L-Adrenaline. L-Adrenaline + H2O + Oxygen <=> 3,4-Dihydroxymandelaldehyde + Methylamine + Hydrogen peroxide (R02919, EC 1.4.3.4). Catalysed by monoamine oxidase: 101673386, MAOB.
L-Adrenaline <=> L-Metanephrine. S-Adenosyl-L-methionine + L-Adrenaline <=> S-Adenosyl-L-homocysteine + L-Metanephrine (R02920, EC 2.1.1.6). Catalysed by catechol O-methyltransferase: LRTOMT, COMT.
L-Metanephrine <=> 3-Methoxy-4-hydroxyphenylglycolaldehyde. L-Metanephrine + H2O + Oxygen <=> 3-Methoxy-4-hydroxyphenylglycolaldehyde + Hydrogen peroxide + Methylamine (R04894, EC 1.4.3.4). Catalysed by monoamine oxidase: 101673386, MAOB.
3-Methoxy-4-hydroxyphenylglycolaldehyde <=> 3-Methoxy-4-hydroxymandelate. 3-Methoxy-4-hydroxyphenylglycolaldehyde + NAD+ + H2O <=> 3-Methoxy-4-hydroxymandelate + NADH + H+ (R04891, EC 1.2.1.5). Catalysed by aldehyde dehydrogenase (NAD(P)+): 101674738, 101678783, ALDH3B1, 101681091, ALDH3A1, 101688306.
3-Methoxy-4-hydroxyphenylglycolaldehyde <=> 3-Methoxy-4-hydroxymandelate. 3-Methoxy-4-hydroxyphenylglycolaldehyde + NADP+ + H2O <=> 3-Methoxy-4-hydroxymandelate + NADPH + H+ (R04892, EC 1.2.1.5). Catalysed by aldehyde dehydrogenase (NAD(P)+): 101674738, 101678783, ALDH3B1, 101681091, ALDH3A1, 101688306.
3,4-Dihydroxymandelaldehyde <=> 3,4-Dihydroxyphenylethyleneglycol. 3,4-Dihydroxyphenylethyleneglycol + NAD+ <=> 3,4-Dihydroxymandelaldehyde + NADH + H+ (R04880, EC 1.1.1.1). Catalysed by S-(hydroxymethyl)glutathione dehydrogenase / alcohol dehydrogenase: ADH5; alcohol dehydrogenase 1/7: 101688444; alcohol dehydrogenase 6: 101689189; alcohol dehydrogenase 4: ADH4.
3,4-Dihydroxyphenylethyleneglycol <=> 3-Methoxy-4-hydroxyphenylethyleneglycol. S-Adenosyl-L-methionine + 3,4-Dihydroxyphenylethyleneglycol <=> S-Adenosyl-L-homocysteine + 3-Methoxy-4-hydroxyphenylethyleneglycol (R04881, EC 2.1.1.6). Catalysed by catechol O-methyltransferase: LRTOMT, COMT.
3,4-Dihydroxymandelaldehyde <=> 3,4-Dihydroxymandelate. 3,4-Dihydroxymandelaldehyde + NAD+ + H2O <=> 3,4-Dihydroxymandelate + NADH + H+ (R04882, EC 1.2.1.5). Catalysed by aldehyde dehydrogenase (NAD(P)+): 101674738, 101678783, ALDH3B1, 101681091, ALDH3A1, 101688306.
3,4-Dihydroxymandelate <=> 3-Methoxy-4-hydroxymandelate. S-Adenosyl-L-methionine + 3,4-Dihydroxymandelate <=> S-Adenosyl-L-homocysteine + 3-Methoxy-4-hydroxymandelate (R04887, EC 2.1.1.6). Catalysed by catechol O-methyltransferase: LRTOMT, COMT.
3,4-Dihydroxymandelaldehyde <=> 3,4-Dihydroxymandelate. 3,4-Dihydroxymandelaldehyde + NADP+ + H2O <=> 3,4-Dihydroxymandelate + NADPH + H+ (R04883, EC 1.2.1.5). Catalysed by aldehyde dehydrogenase (NAD(P)+): 101674738, 101678783, ALDH3B1, 101681091, ALDH3A1, 101688306.
L-Noradrenaline <=> L-Normetanephrine. S-Adenosyl-L-methionine + L-Noradrenaline <=> S-Adenosyl-L-homocysteine + L-Normetanephrine (R02534, EC 2.1.1.6). Catalysed by catechol O-methyltransferase: LRTOMT, COMT.
L-Normetanephrine <=> 3-Methoxy-4-hydroxyphenylglycolaldehyde. L-Normetanephrine + H2O + Oxygen <=> 3-Methoxy-4-hydroxyphenylglycolaldehyde + Ammonia + Hydrogen peroxide (R04893, EC 1.4.3.4). Catalysed by monoamine oxidase: 101673386, MAOB.
L-Glutamate 5-semialdehyde <=> L-Glutamate. L-Glutamate 5-semialdehyde + NAD+ + H2O <=> L-Glutamate + NADH + H+ (R00245, EC 1.2.1.88). Catalysed by 1-pyrroline-5-carboxylate dehydrogenase: ALDH4A1.
3'-Phosphoadenylyl sulfate <=> Adenylyl sulfate. 3'-Phosphoadenylyl sulfate + H2O <=> Adenylyl sulfate + Orthophosphate (R00508, EC 3.1.3.7). Catalysed by 3'(2'), 5'-bisphosphate nucleotidase: BPNT1 (101692231); Golgi-resident PAP phosphatase: BPNT2 (101689001).
D-Galactose <=> Galactitol. D-Galactose + NADH + H+ <=> Galactitol + NAD+ (R01093, EC 1.1.1.21). Catalysed by aldehyde reductase: AKR1B1.
D-Galactose <=> Galactitol. D-Galactose + NADPH + H+ <=> Galactitol + NADP+ (R01095, EC 1.1.1.21). Catalysed by aldehyde reductase: AKR1B1.
UDP-alpha-D-galactose <=> Lactose. UDP-alpha-D-galactose + D-Glucose <=> UDP + Lactose (R00503, EC 2.4.1.22). Catalysed by alpha-lactalbumin: LALBA (101678769); beta-1,4-galactosyltransferase 1: B4GALT1; beta-1,4-galactosyltransferase 2: B4GALT2.
Lactose <=> alpha-D-Glucose + D-Galactose. Lactose + H2O <=> alpha-D-Glucose + D-Galactose (R01678, EC 3.2.1.108, 3.2.1.23). Catalysed by lactase-phlorizin hydrolase: LCT (101676191); beta-galactosidase: TMPPE.
Raffinose <=> Sucrose. Raffinose + H2O <=> D-Galactose + Sucrose (R01103, EC 3.2.1.22). Catalysed by alpha-galactosidase: GLA (101693843).
Melibiose <=> D-Glucose. Melibiose + H2O <=> D-Galactose + D-Glucose (R01101, EC 3.2.1.22). Catalysed by alpha-galactosidase: GLA.
D-Gal alpha 1->6D-Gal alpha 1->6D-Glucose <=> D-Galactose. D-Gal alpha 1->6D-Gal alpha 1->6D-Glucose + H2O <=> D-Galactose + Melibiose (R05549, EC 3.2.1.22). Catalysed by alpha-galactosidase: GLA.
Raffinose <=> Stachyose. Stachyose + H2O <=> Raffinose + D-Galactose (R03634, EC 3.2.1.22). Catalysed by alpha-galactosidase: GLA.
1-Alkyl-2-acylglycerol <=> 1-Alkyl-2-acylglycerophosphoethanolamine. CDP-ethanolamine + 1-Alkyl-2-acylglycerol <=> CMP + 1-Alkyl-2-acylglycerophosphoethanolamine (R06364, EC 2.7.8.1). Catalysed by ethanolaminephosphotransferase: SELENOI; choline/ethanolamine phosphotransferase: CEPT1.
sn-Glycerol 3-phosphate <=> Glycerone phosphate. sn-Glycerol 3-phosphate + NAD+ <=> Glycerone phosphate + NADH + H+ (R00842, EC 1.1.1.8). Catalysed by glycerol-3-phosphate dehydrogenase (NAD+): GPD1 (101681348), GPD1L (101684234).
sn-Glycerol 3-phosphate <=> Glycerol. ATP + Glycerol <=> ADP + sn-Glycerol 3-phosphate (R00847, EC 2.7.1.30). Catalysed by glycerol kinase: 101674428, GK2 (101677467), GK (101691074).
sn-Glycerol 3-phosphate <=> Glycerone phosphate. sn-Glycerol 3-phosphate + FAD <=> Glycerone phosphate + FADH2 (R00848, EC 1.1.5.3). Catalysed by glycerol-3-phosphate dehydrogenase: GPD2 (101681209).
Acylglycerone phosphate <=> O-Alkylglycerone phosphate. Acylglycerone phosphate + Long-chain alcohol <=> O-Alkylglycerone phosphate + Long-chain acid anion (R04311, EC 2.5.1.26). Catalysed by alkyldihydroxyacetonephosphate synthase: AGPS (101675702).
1-Alkyl-2-acetyl-sn-glycerol <=> 2-Acetyl-1-alkyl-sn-glycero-3-phosphocholine. CDP-choline + 1-Alkyl-2-acetyl-sn-glycerol <=> CMP + 2-Acetyl-1-alkyl-sn-glycero-3-phosphocholine (R04321, EC 2.7.8.2). Catalysed by diacylglycerol cholinephosphotransferase: CHPT1; choline/ethanolamine phosphotransferase: CEPT1.
2-Acetyl-1-alkyl-sn-glycero-3-phosphocholine <=> 1-Organyl-2-lyso-sn-glycero-3-phosphocholine. Acetyl-CoA + 1-Organyl-2-lyso-sn-glycero-3-phosphocholine <=> CoA + 2-Acetyl-1-alkyl-sn-glycero-3-phosphocholine (R03437, EC 2.3.1.67). Catalysed by lysophosphatidylcholine acyltransferase / lyso-PAF acetyltransferase: LPCAT2 (101675782), LPCAT1 (101688998); lysophospholipid acyltransferase: LPCAT4 (101675893).
1-Organyl-2-lyso-sn-glycero-3-phosphocholine <=> 1-Radyl-2-acyl-sn-glycero-3-phosphocholine. Acyl-CoA + 1-Organyl-2-lyso-sn-glycero-3-phosphocholine <=> CoA + 1-Radyl-2-acyl-sn-glycero-3-phosphocholine (R03438, EC 2.3.1.23). Catalysed by lysophosphatidylcholine acyltransferase / lyso-PAF acetyltransferase: LPCAT2, LPCAT1.
1-Organyl-2-lyso-sn-glycero-3-phosphocholine <=> 1-Radyl-2-acyl-sn-glycero-3-phosphocholine. 1-Radyl-2-acyl-sn-glycero-3-phosphocholine + H2O <=> 1-Organyl-2-lyso-sn-glycero-3-phosphocholine + Carboxylate (R07387, EC 3.1.1.4). Catalysed by secretory phospholipase A2: PLA2G2C, PLA2G2F, PLA2G12B, PLA2G2D, PLA2G5, PLA2G2E, PLA2G1B, PLA2G10, PLA2G12A, PLA2G3; phospholipase B1, membrane-associated: PLB1; cytosolic phospholipase A2: PLA2G4E, PLA2G4D, PLA2G4F, PLA2G4A, 101694107; calcium-independent phospholipase A2: PLA2G6; HRAS-like suppressor 3: 101675684, 101676773.
2-Acetyl-1-alkyl-sn-glycero-3-phosphocholine <=> 1-Organyl-2-lyso-sn-glycero-3-phosphocholine. 2-Acetyl-1-alkyl-sn-glycero-3-phosphocholine + H2O <=> 1-Organyl-2-lyso-sn-glycero-3-phosphocholine + Acetate (R04452, EC 3.1.1.47). Catalysed by platelet-activating factor acetylhydrolase: PLA2G7 (101674080), PAFAH2 (101684082); platelet-activating factor acetylhydrolase IB subunit alpha: PAFAH1B1 (101670198); platelet-activating factor acetylhydrolase IB subunit beta/gamma: PAFAH1B3 (101684765), PAFAH1B2 (101690071).
1,2-Diacyl-sn-glycerol <=> Phosphatidate. ATP + 1,2-Diacyl-sn-glycerol <=> ADP + Phosphatidate (R02240, EC 2.7.1.107). Catalysed by diacylglycerol kinase (ATP): DGKK (101672333), DGKA (101673748), DGKE (101678825), DGKZ (101683207), DGKH (101683286), DGKB (101687377), DGKI (101688797), DGKQ (101690069), DGKD (101691397), DGKG (101691735).
N-Acetyl-D-glucosamine 6-phosphate <=> D-Glucosamine 6-phosphate. N-Acetyl-D-glucosamine 6-phosphate + H2O <=> D-Glucosamine 6-phosphate + Acetate (R02059, EC 3.5.1.25). Catalysed by N-acetylglucosamine-6-phosphate deacetylase: AMDHD2 (101685486).
cis-4-Hydroxy-D-proline <=> 1-Pyrroline-4-hydroxy-2-carboxylate. cis-4-Hydroxy-D-proline + Oxygen <=> 1-Pyrroline-4-hydroxy-2-carboxylate + Hydrogen peroxide (R04221, EC 1.4.3.3). Catalysed by D-amino-acid oxidase: DAO.
3-(Methylthio)propanoate <=> 1,2-Dihydroxy-5-(methylthio)pent-1-en-3-one. 1,2-Dihydroxy-5-(methylthio)pent-1-en-3-one + Oxygen <=> 3-(Methylthio)propanoate + Formate + CO (R07363, EC 1.13.11.53). Catalysed by 1,2-dihydroxy-3-keto-5-methylthiopentene dioxygenase: ADI1.
Ethylene oxide <=> Ethylene glycol. Ethylene oxide + H2O <=> Ethylene glycol (R05842, EC 3.3.2.10). Catalysed by soluble epoxide hydrolase / lipid-phosphate phosphatase: EPHX2 (101689697).
Phytic acid <=> 1-Diphosinositol pentakisphosphate. ATP + Phytic acid <=> ADP + 1-Diphosinositol pentakisphosphate (R05799, EC 2.7.4.24). Catalysed by inositol-hexakisphosphate/diphosphoinositol-pentakisphosphate 1-kinase: PPIP5K2 (101675169), PPIP5K1 (101689019).
1-Diphosinositol pentakisphosphate <=> 1D-myo-Inositol 1,5-bis(diphosphate) 2,3,4,6-tetrakisphosphate. ATP + 1-Diphosinositol pentakisphosphate <=> ADP + 1D-myo-Inositol 1,5-bis(diphosphate) 2,3,4,6-tetrakisphosphate (R10548, EC 2.7.4.21). Catalysed by inositol-hexakisphosphate 5-kinase: IP6K1 (101673315), IP6K3 (101690809), IP6K2 (101691524).
Phytic acid <=> 5-PP-InsP5. ATP + Phytic acid <=> ADP + 5-PP-InsP5 (R09087, EC 2.7.4.21). Catalysed by inositol-hexakisphosphate 5-kinase: IP6K1, IP6K3, IP6K2.
5-PP-InsP5 <=> 1D-myo-Inositol 1,5-bis(diphosphate) 2,3,4,6-tetrakisphosphate. ATP + 5-PP-InsP5 <=> ADP + 1D-myo-Inositol 1,5-bis(diphosphate) 2,3,4,6-tetrakisphosphate (R08964, EC 2.7.4.24). Catalysed by inositol-hexakisphosphate/diphosphoinositol-pentakisphosphate 1-kinase: PPIP5K2, PPIP5K1.
Calcidiol <=> Secalciferol. Calcidiol + 2 Reduced adrenal ferredoxin + 2 H+ + Oxygen <=> Secalciferol + 2 Oxidized adrenal ferredoxin + H2O (R09516, EC 1.14.15.16). Catalysed by vitamin D3 24-hydroxylase: 101678691.
Calcitriol <=> Calcitetrol. Calcitriol + 2 Reduced adrenal ferredoxin + 2 H+ + Oxygen <=> Calcitetrol + 2 Oxidized adrenal ferredoxin + H2O (R09515, EC 1.14.15.16). Catalysed by vitamin D3 24-hydroxylase: 101678691.
1-Acylglycerol <=> 1-Acyl-sn-glycerol 3-phosphate. ATP + 1-Acylglycerol <=> ADP + 1-Acyl-sn-glycerol 3-phosphate (R02757, EC 2.7.1.94). Catalysed by acylglycerol kinase: AGK (101670275).
1-Acylglycerol <=> 1,2-Diacyl-sn-glycerol. Acyl-CoA + 1-Acylglycerol <=> CoA + 1,2-Diacyl-sn-glycerol (R03755, EC 2.3.1.22). Catalysed by 2-acylglycerol O-acyltransferase 3: MOGAT3; 2-acylglycerol O-acyltransferase 2: MOGAT2 (101681671); 2-acylglycerol O-acyltransferase 1: MOGAT1 (101694534).
1-Acylglycerol <=> 1,2-Diacyl-sn-glycerol. 2,3-Dehydroacyl-CoA + 1-Acylglycerol <=> CoA + 1,2-Diacyl-sn-glycerol (R03756, EC 2.3.1.22). Catalysed by 2-acylglycerol O-acyltransferase 3: MOGAT3; 2-acylglycerol O-acyltransferase 2: MOGAT2; 2-acylglycerol O-acyltransferase 1: MOGAT1.
Lactosylceramide <=> Globotriaosylceramide. H2O + Globotriaosylceramide <=> D-Galactose + Lactosylceramide (R05961, EC 3.2.1.22). Catalysed by alpha-galactosidase: GLA.
Globotriaosylceramide <=> Globoside. H2O + Globoside <=> N-Acetyl-D-galactosamine + Globotriaosylceramide (R05963, EC 3.2.1.52). Catalysed by hexosaminidase: HEXB, HEXA.
Globoside <=> Galactosylgloboside. UDP-D-galactose + Globoside <=> UDP + Galactosylgloboside (R05964, EC 2.4.1.-). Catalysed by beta-1,3-galactosyltransferase 5: B3GALT5.
Galactosylgloboside <=> Monosialylgalactosylgloboside. CMP-N-acetylneuraminate + Galactosylgloboside <=> CMP + Monosialylgalactosylgloboside (R05967, EC 2.4.3.2). Catalysed by beta-galactoside alpha-2,3-sialyltransferase (sialyltransferase 4A): ST3GAL1; beta-galactoside alpha-2,3-sialyltransferase (sialyltransferase 4B): ST3GAL2.
Monosialylgalactosylgloboside <=> V3(NeuAc)2-Gb5Cer. Monosialylgalactosylgloboside + CMP-N-acetylneuraminate <=> V3(NeuAc)2-Gb5Cer + CMP (R13175, EC 2.4.3.8). Catalysed by alpha-N-acetylneuraminate alpha-2,8-sialyltransferase (sialyltransferase 8A): ST8SIA1.
Globoside <=> IV4-alpha-Gal-Gb4Cer. UDP-D-galactose + Globoside <=> UDP + IV4-alpha-Gal-Gb4Cer (R11376, EC 2.4.1.228). Catalysed by lactosylceramide 4-alpha-galactosyltransferase: A4GALT.
IV4-alpha-Gal-Gb4Cer <=> NORint. UDP-N-acetyl-D-galactosamine + IV4-alpha-Gal-Gb4Cer <=> UDP + NORint (R11379, EC 2.4.1.79). Catalysed by galactosylgalactosylglucosylceramide beta-D-acetylgalactosaminyltransferase: B3GALNT1.
NORint <=> NOR2 antigen. UDP-D-galactose + NORint <=> UDP + NOR2 antigen (R11377, EC 2.4.1.228). Catalysed by lactosylceramide 4-alpha-galactosyltransferase: A4GALT.
Lactosylceramide <=> iGb3-Cer. UDP-D-galactose + Lactosylceramide <=> UDP + iGb3-Cer (R11320, EC 2.4.1.87). Catalysed by alpha-1,3-galactosyltransferase 2: A3GALT2 (101671456).
GM3 <=> GM2. UDP-N-acetyl-D-galactosamine + GM3 <=> UDP + GM2 (R05939, EC 2.4.1.92). Catalysed by (N-Acetylneuraminyl)-galactosylglucosylceramide N-acetylgalactosaminyltransferase: B4GALNT1 (101692331).
GM2 <=> GM1. UDP-D-galactose + GM2 <=> UDP + GM1 (R05941, EC 2.4.1.62). Catalysed by ganglioside galactosyltransferase: B3GALT4 (101682074).
GM1 <=> GD1a. CMP-N-acetylneuraminate + GM1 <=> CMP + GD1a (R05942, EC 2.4.3.2). Catalysed by beta-galactoside alpha-2,3-sialyltransferase (sialyltransferase 4A): ST3GAL1; beta-galactoside alpha-2,3-sialyltransferase (sialyltransferase 4B): ST3GAL2.
GD1a <=> GT1a. CMP-N-acetylneuraminate + GD1a <=> CMP + GT1a (R05943, EC 2.4.3.-). Catalysed by alpha-N-acetyl-neuraminate alpha-2,8-sialyltransferase (sialyltransferase 8E): ST8SIA5.
GM2 <=> GM1. GM1 + H2O <=> GM2 + D-Galactose (R06010, EC 3.2.1.23). Catalysed by beta-galactosidase: TMPPE.
GM3 <=> GM2. GM2 + H2O <=> GM3 + N-Acetyl-D-galactosamine (R06004, EC 3.2.1.52). Catalysed by hexosaminidase: HEXB, HEXA.
GD3 <=> GD2. UDP-N-acetyl-D-galactosamine + GD3 <=> UDP + GD2 (R05946, EC 2.4.1.92). Catalysed by (N-Acetylneuraminyl)-galactosylglucosylceramide N-acetylgalactosaminyltransferase: B4GALNT1.
GD2 <=> GD1b. UDP-D-galactose + GD2 <=> UDP + GD1b (R05948, EC 2.4.1.62). Catalysed by ganglioside galactosyltransferase: B3GALT4.
GD1b <=> GT1b. CMP-N-acetylneuraminate + GD1b <=> CMP + GT1b (R05949, EC 2.4.3.2). Catalysed by beta-galactoside alpha-2,3-sialyltransferase (sialyltransferase 4A): ST3GAL1; beta-galactoside alpha-2,3-sialyltransferase (sialyltransferase 4B): ST3GAL2.
GT1b <=> GQ1b. CMP-N-acetylneuraminate + GT1b <=> CMP + GQ1b (R05950, EC 2.4.99.-). Catalysed by alpha-N-acetyl-neuraminate alpha-2,8-sialyltransferase (sialyltransferase 8E): ST8SIA5.
GT3 <=> GT2. UDP-N-acetyl-D-galactosamine + GT3 <=> UDP + GT2 (R05952, EC 2.4.1.92). Catalysed by (N-Acetylneuraminyl)-galactosylglucosylceramide N-acetylgalactosaminyltransferase: B4GALNT1.
GT2 <=> GT1c. UDP-D-galactose + GT2 <=> UDP + GT1c (R05953, EC 2.4.1.62). Catalysed by ganglioside galactosyltransferase: B3GALT4.
Choline phosphate <=> Choline. Choline phosphate + H2O <=> Choline + Orthophosphate (R06871, EC 3.1.3.75). Catalysed by phosphoethanolamine/phosphocholine phosphatase: PHOSPHO1 (101677146).
Phosphatidylethanolamine <=> Phosphatidate. Phosphatidylethanolamine + H2O <=> Ethanolamine + Phosphatidate (R02051, EC 3.1.4.4). Catalysed by phospholipase D1/2: PLD1, PLD2; phospholipase D3/4: PLD4, PLD3.
Phosphatidylethanolamine <=> Phosphatidylserine. Phosphatidylethanolamine + L-Serine <=> Phosphatidylserine + Ethanolamine (R07376, EC 2.7.8.29). Catalysed by phosphatidylserine synthase 2: PTDSS2 (101671435).
CDP-diacylglycerol <=> Phosphatidylglycerophosphate. CDP-diacylglycerol + sn-Glycerol 3-phosphate <=> CMP + Phosphatidylglycerophosphate (R01801, EC 2.7.8.5). Catalysed by CDP-diacylglycerol---glycerol-3-phosphate 3-phosphatidyltransferase: PGS1 (101694185).
CDP-diacylglycerol + Phosphatidylglycerol <=> Cardiolipin. Phosphatidylglycerol + CDP-diacylglycerol <=> Cardiolipin + CMP (R02030, EC 2.7.8.41). Catalysed by cardiolipin synthase (CMP-forming): CRLS1 (101675996).
D-Glucose 6-phosphate <=> D-Glucose. ATP + D-Glucose <=> ADP + D-Glucose 6-phosphate (R00299, EC 2.7.1.1, 2.7.1.2). Catalysed by hexokinase: HK1, HK3, HKDC1, HK2; glucokinase: GCK.
D-Glucose 6-phosphate <=> D-Glucose. D-Glucose 6-phosphate + H2O <=> D-Glucose + Orthophosphate (R00303, EC 3.1.3.9). Catalysed by glucose-6-phosphatase: G6PC1, G6PC3, G6PC2.
D-Glucose 6-phosphate <=> D-Fructose 6-phosphate (R00771, EC 5.3.1.9). Catalysed by glucose-6-phosphate isomerase: GPI.
D-Glucose 6-phosphate <=> 1D-myo-Inositol 3-phosphate (R07324, EC 5.5.1.4). Catalysed by myo-inositol-1-phosphate synthase: ISYNA1 (101675749).
D-Ornithine <=> 5-Amino-2-oxopentanoic acid. D-Ornithine + H2O + Oxygen <=> 5-Amino-2-oxopentanoic acid + Ammonia + Hydrogen peroxide (R02457, EC 1.4.3.3). Catalysed by D-amino-acid oxidase: DAO.
Lactosylceramide <=> Glucosylceramide. Lactosylceramide + H2O <=> Glucosylceramide + D-Galactose (R03355, EC 3.2.1.23). Catalysed by beta-galactosidase: TMPPE.
Lactosylceramide <=> GA2. UDP-N-acetyl-D-galactosamine + Lactosylceramide <=> UDP + GA2 (R05938, EC 2.4.1.92). Catalysed by (N-Acetylneuraminyl)-galactosylglucosylceramide N-acetylgalactosaminyltransferase: B4GALNT1.
GA2 <=> Asialo-GM1. UDP-D-galactose + GA2 <=> UDP + Asialo-GM1 (R05956, EC 2.4.1.62). Catalysed by ganglioside galactosyltransferase: B3GALT4.
Asialo-GM1 <=> GM1b. CMP-N-acetylneuraminate + Asialo-GM1 <=> CMP + GM1b (R05957, EC 2.4.3.2). Catalysed by beta-galactoside alpha-2,3-sialyltransferase (sialyltransferase 4A): ST3GAL1; beta-galactoside alpha-2,3-sialyltransferase (sialyltransferase 4B): ST3GAL2.
GM1b <=> GD1c. CMP-N-acetylneuraminate + GM1b <=> CMP + GD1c (R05958). Catalysed by alpha-N-acetyl-neuraminate alpha-2,8-sialyltransferase (sialyltransferase 8E): ST8SIA5.
Lactosylceramide <=> Lactosylceramide sulfate. 3'-Phosphoadenylyl sulfate + Lactosylceramide <=> Adenosine 3',5'-bisphosphate + Lactosylceramide sulfate (R12960, EC 2.8.2.11). Catalysed by galactosylceramide sulfotransferase: GAL3ST1.
Lactosylceramide sulfate <=> Gangliotriaosylceramide-II3 sulfate. UDP-N-acetyl-D-galactosamine + Lactosylceramide sulfate <=> UDP + Gangliotriaosylceramide-II3 sulfate (R12962, EC 2.4.1.92). Catalysed by (N-Acetylneuraminyl)-galactosylglucosylceramide N-acetylgalactosaminyltransferase: B4GALNT1.

This pathway is Metabolic pathways - Mustela putorius furo (domestic ferret).
KEGG pathway mpuf01100
